A KEGG organism pathway
Organism: Planctomyces sp. SH-PL14 (Prokaryotes > Bacteria > Planctomycetota > Planctomyces)
Projected from a reference pathway through KEGG orthologs, so not all of it need apply to this organism.

[Reactions]
- L-Glutamate => gamma-L-Glutamyl-L-cysteine. ATP + L-Glutamate + L-Cysteine <=> ADP + Orthophosphate + gamma-L-Glutamyl-L-cysteine (R00894, EC 6.3.2.2). Catalysed by glutamate---cysteine ligase / carboxylate-amine ligase: ybdK (VT03_27755).
- 5-Oxoproline => L-Glutamate. ATP + 5-Oxoproline + 2 H2O <=> ADP + Orthophosphate + L-Glutamate (R00251, EC 3.5.2.9). Catalysed by 5-oxoprolinase (ATP-hydrolysing): acxA (VT03_29825).
- NADPH + Glutathione disulfide => NADP+ + Glutathione. 2 Glutathione + NADP+ <=> Glutathione disulfide + NADPH + H+ (R00115, EC 1.8.1.7). Catalysed by glutathione reductase (NADPH): garB (VT03_31280).
- Glutathione => Glutathione disulfide. Hydrogen peroxide + 2 Glutathione <=> Glutathione disulfide + 2 H2O (R00274, EC 1.11.1.9). Catalysed by glutathione peroxidase: gpx1 (VT03_08005).
- Glutathione => Cys-Gly + L-Glutamate. Glutathione + H2O <=> Cys-Gly + L-Glutamate (R00494, EC 3.4.19.13). Catalysed by gamma-glutamyltranspeptidase / glutathione hydrolase: ggt (VT03_12635), ywrD (VT03_30085).
- Cys-Gly => Glycine + L-Cysteine. Cys-Gly + H2O <=> L-Cysteine + Glycine (R00899, EC 3.4.11.1). Catalysed by leucyl aminopeptidase: pepA (VT03_29545).
- Glutathione + L-Amino acid => (5-L-Glutamyl)-L-amino acid + Cys-Gly. Glutathione + L-Amino acid <=> Cys-Gly + (5-L-Glutamyl)-L-amino acid (R01262, EC 2.3.2.2). Catalysed by gamma-glutamyltranspeptidase / glutathione hydrolase: ggt, ywrD.
- R-S-Glutathione => R-S-Cysteinylglycine + L-Glutamate. R-S-Glutathione + H2O <=> R-S-Cysteinylglycine + L-Glutamate (R03916, EC 2.3.2.2). Catalysed by gamma-glutamyltranspeptidase / glutathione hydrolase: ggt, ywrD.
- R-S-Cysteinylglycine => S-Substituted L-cysteine + Glycine. R-S-Cysteinylglycine + H2O <=> S-Substituted L-cysteine + Glycine (R04951, EC 3.4.11.1). Catalysed by leucyl aminopeptidase: pepA.
- NADP+ => NADPH. 6-Phospho-D-gluconate + NADP+ <=> D-Ribulose 5-phosphate + CO2 + NADPH + H+ (R01528, EC 1.1.1.44). Catalysed by 6-phosphogluconate dehydrogenase: gndA (VT03_08105).
- NADP+ => NADPH. beta-D-Glucose 6-phosphate + NADP+ <=> D-Glucono-1,5-lactone 6-phosphate + NADPH + H+ (R02736, EC 1.1.1.363, 1.1.1.49). Catalysed by glucose-6-phosphate 1-dehydrogenase: zwf (VT03_19325).
- Putrescine => Spermidine. S-Adenosylmethioninamine + Putrescine <=> 5'-Methylthioadenosine + Spermidine (R01920, EC 2.5.1.16). Catalysed by spermidine synthase: speE_1 (VT03_14670), speE_3 (VT03_19995).
- Cadaverine => Aminopropylcadaverine. S-Adenosylmethioninamine + Cadaverine <=> 5'-Methylthioadenosine + Aminopropylcadaverine (R08359, EC 2.5.1.16). Catalysed by spermidine synthase: speE_1, speE_3.

This pathway is Glutathione metabolism - Planctomyces sp. SH-PL14.
KEGG pathway pls00480
Class: Metabolism > Metabolism of other amino acids
